N-glycan metabolism in Homo sapiens
Subsystem of blankName (saracardoso/Metabolic_Models), a genome-scale metabolic model of Homo sapiens. It holds 84 reactions and 69 genes.

- dolichyl-phosphate-D-mannose + G00006 -> dolichyl-phosphate + G10595 + H+ in the endoplasmic reticulum. MAR07274 (EC 2.4.1.258), encoded by ALG3.
- dolichyl-phosphate + H2O -> dolichol + Pi in the endoplasmic reticulum. MAR07261 (EC 2.4.1.256), encoded by ALG10. Closed in the default model.
- dolichol [endoplasmic reticulum] -> dolichol [cytosol]. Dolichol Diffusion, Human (Uterus) (EC 3.6.1.43), no gene assigned. Closed in the default model.
- CTP + dolichol -> CDP + dolichyl-phosphate + H+ in the cytosol. MAR07263 (EC 2.7.1.108), encoded by DOLK. Closed in the default model.
- dolichyl-phosphate + UDP-N-acetylglucosamine -> N-acetyl-D-glucosaminyldiphosphodolichol + UMP in the cytosol. MAR07264 (EC 2.7.8.15), encoded by DPAGT1.
- N-acetyl-D-glucosaminyldiphosphodolichol + UDP-N-acetylglucosamine -> H+ + N,N-chitobiosyldiphosphodolichol + UDP in the cytosol. MAR07265 (EC 2.4.1.141), encoded by ALG13 or ALG14.
- GDP-mannose + N,N-chitobiosyldiphosphodolichol -> beta-D-mannosyldiacetylchitobiosyldiphosphodolichol + GDP + H+ in the cytosol. MAR07266 (EC 2.4.1.142), encoded by ALG1.
- beta-D-mannosyldiacetylchitobiosyldiphosphodolichol + GDP-mannose -> alpha-D-mannosyl-beta-D-mannosyl-diacetylchitobiosyldiphosphodolichol + GDP + H+ in the cytosol. MAR07267 (EC 2.4.1.132), encoded by ALG2.
- alpha-D-mannosyl-beta-D-mannosyl-diacetylchitobiosyldiphosphodolichol + GDP-mannose -> G00005 + GDP + H+ in the cytosol. MAR07268 (EC 2.4.1.257), encoded by ALG2.
- G00005 + GDP-mannose -> G10526 + GDP + H+ in the cytosol. MAR07269 (EC 2.4.1.131), encoded by ALG11.
- G10526 + GDP-mannose -> G00006 + GDP + H+ in the cytosol. MAR07270 (EC 2.4.1.131), encoded by ALG11.
- dolichyl-phosphate + GDP-mannose -> dolichyl-phosphate-D-mannose + GDP in the cytosol. MAR07271 (EC 2.4.1.83), encoded by (DPM1 and DPM2 and DPM3) or ALG12.
- dolichyl-phosphate + UDP-glucose -> UDP + dolichyl-D-glucosyl-phosphate in the cytosol. UDPglucose:Dolichyl-Phosphate Beta-D-Glucosyltransferase (Liver) (EC 2.4.1.117), encoded by ALG5. PMID 8280060.
- dolichyl-D-glucosyl-phosphate [cytosol] -> dolichyl-D-glucosyl-phosphate [endoplasmic reticulum]. Dolichyl Beta-D-Glucosyl Phosphate Flippase (Liver), no gene assigned. PMID 12137737.
- dolichyl-D-glucosyl-phosphate + G00007 -> dolichyl-phosphate + G10598 + H+ in the endoplasmic reticulum. MAR07279 (EC 2.4.1.267), encoded by ALG6.
- dolichyl-phosphate + UDP-glucose -> dolichyl-D-glucosyl-phosphate + UDP in the endoplasmic reticulum. MAR07278 (EC 2.4.1.117), encoded by ALG5.
- dolichyl-D-glucosyl-phosphate + G10598 -> dolichyl-phosphate + G10599 + H+ in the endoplasmic reticulum. MAR07280 (EC 2.4.1.265), encoded by ALG8.
- dolichyl-D-glucosyl-phosphate + G10599 -> (Glc)3 (GlcNAc)2 (Man)9 (PP-Dol)1 + dolichyl-phosphate + H+ in the endoplasmic reticulum. MAR07281 (EC 2.4.1.256), encoded by ALG10 or ALG10B or ALG8.
- (Glc)3 (GlcNAc)2 (Man)9 (PP-Dol)1 + [protein]-L-asparagine -> (alpha-D-Glucosyl)3-(alpha-D-mannosyl)8-beta-D-mannosyl-diacetylchitobiosyl-L-asparagine (protein) + dolichyl-diphosphate + H+ in the endoplasmic reticulum. MAR07285 (EC 2.4.99.18), encoded by (RPN2 and DAD1 and STT3A and RPN1 and DDOST) or (TUSC3 and RPN2 and DAD1 and STT3B and RPN1 and DDOST).
- (alpha-D-Glucosyl)3-(alpha-D-mannosyl)8-beta-D-mannosyl-diacetylchitobiosyl-L-asparagine (protein) + H2O -> (alpha-D-Glucosyl)2-(alpha-D-mannosyl)8-beta-D-mannosyl-diacetylchitobiosyl-L-asparagine (protein) + glucose in the endoplasmic reticulum. MAR07286 (EC 3.2.1.106), encoded by MOGS.
- (alpha-D-Glucosyl)2-(alpha-D-mannosyl)8-beta-D-mannosyl-diacetylchitobiosyl-L-asparagine (protein) + H2O -> (alpha-D-Glucosyl)-(alpha-D-mannosyl)8-beta-D-mannosyl-diacetylchitobiosyl-L-asparagine (protein) + glucose in the endoplasmic reticulum. MAR07287 (EC 3.2.1.84), encoded by GANAB.
- (alpha-D-Glucosyl)-(alpha-D-mannosyl)8-beta-D-mannosyl-diacetylchitobiosyl-L-asparagine (protein) + H2O -> glucosyl-(alpha-D-mannosyl)7-beta-D-mannosyl-diacetylchitobiosyl-L-asparagine, isoform C (protein) + mannose in the endoplasmic reticulum. MAR07288, no gene assigned.
- glucosyl-(alpha-D-mannosyl)7-beta-D-mannosyl-diacetylchitobiosyl-L-asparagine, isoform C (protein) + H2O -> glucosyl-(alpha-D-mannosyl)6-beta-D-mannosyl-diacetylchitobiosyl-L-asparagine (protein) + mannose in the endoplasmic reticulum. MAR07291 (EC 3.2.1.113), encoded by MAN1A1 or MAN1C1 or MAN1B1 or MAN1A2.
- (alpha-D-Glucosyl)-(alpha-D-mannosyl)8-beta-D-mannosyl-diacetylchitobiosyl-L-asparagine (protein) + H2O -> glucosyl-(alpha-D-mannosyl)7-beta-D-mannosyl-diacetylchitobiosyl-L-asparagine, isoform B (protein) + mannose in the endoplasmic reticulum. MAR07289 (EC 3.2.1.113), encoded by MAN1A1 or MAN1C1 or MAN1B1 or MAN1A2.
- glucosyl-(alpha-D-mannosyl)7-beta-D-mannosyl-diacetylchitobiosyl-L-asparagine, isoform B (protein) + H2O -> glucosyl-(alpha-D-mannosyl)6-beta-D-mannosyl-diacetylchitobiosyl-L-asparagine (protein) + mannose in the endoplasmic reticulum. MAR07292, no gene assigned. Closed in the default model.
- (alpha-D-Glucosyl)-(alpha-D-mannosyl)8-beta-D-mannosyl-diacetylchitobiosyl-L-asparagine (protein) + H2O -> (alpha-D-mannosyl)8-beta-D-mannosyl-diacetylchitobiosyl-L-asparagine (protein) + glucose in the endoplasmic reticulum. MAR07290, no gene assigned.
- (alpha-D-mannosyl)8-beta-D-mannosyl-diacetylchitobiosyl-L-asparagine (protein) + H2O -> (alpha-D-mannosyl)7-beta-D-mannosyl-diacetylchitobiosyl-L-asparagine, isoform B (protein) + mannose in the endoplasmic reticulum. MAR07293 (EC 3.2.1.113), encoded by MAN1A1 or MAN1C1 or MAN1B1 or MAN1A2.
- dolichyl-diphosphate + H2O -> dolichyl-phosphate + H+ + Pi in the endoplasmic reticulum. MAR08691, encoded by DOLPP1.
- dolichyl-D-glucosyl-phosphate + H2O -> dolichyl-phosphate + glucose + H+ in the endoplasmic reticulum. MAR08692, no gene assigned. Closed in the default model.
- dolichyl-phosphate-D-mannose + G10595 -> dolichyl-phosphate + G10596 + H+ in the endoplasmic reticulum. MAR07275 (EC 2.4.1.259), encoded by (DPM1 and DPM2 and DPM3) or ALG9.
- dolichyl-phosphate-D-mannose + G10596 -> dolichyl-phosphate + G10597 + H+ in the endoplasmic reticulum. MAR07276 (EC 2.4.1.260), encoded by ALG12 or ALG3.
- dolichyl-phosphate-D-mannose + G10597 -> dolichyl-phosphate + G00007 + H+ in the endoplasmic reticulum. MAR07277 (EC 2.4.1.261), encoded by ALG9.
- (alpha-D-Glucosyl)3-(alpha-D-mannosyl)8-beta-D-mannosyl-diacetylchitobiosyl-L-asparagine (protein) + 4 H2O -> (alpha-D-mannosyl)7-beta-D-mannosyl-diacetylchitobiosyl-L-asparagine, isoform A (protein) + 3 glucose + mannose in the Golgi apparatus. MAR07301, no gene assigned. Closed in the default model.
- (alpha-D-mannosyl)7-beta-D-mannosyl-diacetylchitobiosyl-L-asparagine, isoform A (protein) + H2O -> (alpha-D-mannosyl)6-beta-D-mannosyl-diacetylchitobiosyl-L-asparagine (protein) (A) + mannose in the Golgi apparatus. MAR07310 (EC 3.2.1.113), encoded by MAN1A1 or MAN1C1 or MAN1B1 or MAN1A2.
- (alpha-D-mannosyl)6-beta-D-mannosyl-diacetylchitobiosyl-L-asparagine (protein) (A) + H2O -> (alpha-D-mannosyl)5-beta-D-mannosyl-diacetylchitobiosyl-L-asparagine (protein) (C) + mannose in the Golgi apparatus. MAR07315 (EC 3.2.1.113), encoded by MAN1A1 or MAN1C1 or MAN1B1 or MAN1A2.
- (alpha-D-mannosyl)5-beta-D-mannosyl-diacetylchitobiosyl-L-asparagine (protein) (C) + H2O -> (alpha-D-mannosyl)4-beta-D-mannosyl-diacetylchitobiosyl-L-asparagine (protein) + mannose in the Golgi apparatus. MAR07320 (EC 3.2.1.113), encoded by MAN1A1 or MAN1C1 or MAN1B1 or MAN1A2.
- (alpha-D-mannosyl)4-beta-D-mannosyl-diacetylchitobiosyl-L-asparagine (protein) + UDP-N-acetylglucosamine -> H+ + nm4masn + UDP in the Golgi apparatus. MAR07323 (EC 2.4.1.101), encoded by MGAT1.
- 2 H2O + nm4masn -> 2 mannose + nm2masn in the Golgi apparatus. MAR07324 (EC 3.2.1.114), encoded by MAN2A1 or MAN2A2.
- nm2masn + UDP-N-acetylglucosamine -> H+ + n2m2masn + UDP in the Golgi apparatus. MAR07325 (EC 2.4.1.143), encoded by MGAT2.
- n2m2masn + UDP-N-acetylglucosamine -> H+ + n2m2nmasn + UDP in the Golgi apparatus. MAR07326 (EC 2.4.1.144), encoded by MGAT3.
- n2m2masn + UDP-N-acetylglucosamine -> G00020 + H+ + UDP in the Golgi apparatus. MAR07327 (EC 2.4.1.145), encoded by MGAT4A or MGAT4B or MGAT4C.
- G00020 + UDP-N-acetylglucosamine -> G00021 + H+ + UDP in the Golgi apparatus. MAR07328 (EC 2.4.1.155), encoded by MGAT5.
- G00021 + UDP-N-acetylglucosamine -> G00022 + H+ + UDP in the Golgi apparatus. MAR07329 (EC 2.4.1.201), encoded by MGAT4C. PMID 10570912.
- GDP-L-fucose + n2m2masn -> fn2m2masn + GDP + H+ in the Golgi apparatus. MAR07332 (EC 2.4.1.68), encoded by FUT8.
- fn2m2masn + 2 UDP-galactose -> 2 H+ + l2fn2m2masn + 2 UDP in the Golgi apparatus. MAR07333 (EC 2.4.1.38), encoded by B4GALT1 or B4GALT2 or B4GALT5 or B4GALT3.
- 2 CMP-N-acetylneuraminate + l2fn2m2masn -> 2 CMP + 2 H+ + PA6 in the Golgi apparatus. MAR07334 (EC 2.4.99.1), encoded by ST6GAL1 or ST6GAL2.
- n2m2masn + UDP-N-acetylglucosamine -> H+ + n3m2masn + UDP in the Golgi apparatus. MAR08693 (EC 2.4.1.145), encoded by MGAT4A or MGAT4B or MGAT4C.
- n3m2masn + UDP-N-acetylglucosamine -> H+ + n4m2masn + UDP in the Golgi apparatus. MAR08694 (EC 2.4.1.155), encoded by MGAT5.
- n4m2masn + UDP-N-acetylglucosamine -> H+ + n5m2masn + UDP in the Golgi apparatus. MAR08695, no gene assigned.
- (alpha-D-mannosyl)7-beta-D-mannosyl-diacetylchitobiosyl-L-asparagine, isoform A (protein) + H2O -> (alpha-D-mannosyl)6-beta-D-mannosyl-diacetylchitobiosyl-L-asparagine (protein) (C) + mannose in the Golgi apparatus. MAR07313 (EC 3.2.1.113), encoded by MAN1A1 or MAN1C1 or MAN1B1 or MAN1A2.
- (alpha-D-mannosyl)6-beta-D-mannosyl-diacetylchitobiosyl-L-asparagine (protein) (C) + H2O -> (alpha-D-mannosyl)5-beta-D-mannosyl-diacetylchitobiosyl-L-asparagine (protein) (C) + mannose in the Golgi apparatus. MAR07319 (EC 3.2.1.113), encoded by MAN1A1 or MAN1C1 or MAN1B1 or MAN1A2.
- (alpha-D-Glucosyl)2-(alpha-D-mannosyl)8-beta-D-mannosyl-diacetylchitobiosyl-L-asparagine (protein) + 3 H2O -> (alpha-D-mannosyl)7-beta-D-mannosyl-diacetylchitobiosyl-L-asparagine, isoform A (protein) + 2 glucose + mannose in the Golgi apparatus. MAR07302, no gene assigned. Closed in the default model.
- (alpha-D-Glucosyl)-(alpha-D-mannosyl)8-beta-D-mannosyl-diacetylchitobiosyl-L-asparagine (protein) + 2 H2O -> (alpha-D-mannosyl)7-beta-D-mannosyl-diacetylchitobiosyl-L-asparagine, isoform A (protein) + glucose + mannose in the Golgi apparatus. MAR07303, no gene assigned. Closed in the default model.
- glucosyl-(alpha-D-mannosyl)7-beta-D-mannosyl-diacetylchitobiosyl-L-asparagine, isoform C (protein) + 2 H2O -> (alpha-D-mannosyl)6-beta-D-mannosyl-diacetylchitobiosyl-L-asparagine (protein) (C) + glucose + mannose in the Golgi apparatus. MAR07304, no gene assigned. Closed in the default model.
- glucosyl-(alpha-D-mannosyl)7-beta-D-mannosyl-diacetylchitobiosyl-L-asparagine, isoform B (protein) + 2 H2O -> (alpha-D-mannosyl)6-beta-D-mannosyl-diacetylchitobiosyl-L-asparagine (protein) (B2) + glucose + mannose in the Golgi apparatus. MAR07305, no gene assigned.
- (alpha-D-mannosyl)6-beta-D-mannosyl-diacetylchitobiosyl-L-asparagine (protein) (B2) + H2O -> (alpha-D-mannosyl)5-beta-D-mannosyl-diacetylchitobiosyl-L-asparagine (protein) (B1) + mannose in the Golgi apparatus. MAR07317 (EC 3.2.1.113), encoded by MAN1A1 or MAN1C1 or MAN1B1 or MAN1A2.
- (alpha-D-mannosyl)5-beta-D-mannosyl-diacetylchitobiosyl-L-asparagine (protein) (B1) + H2O -> (alpha-D-mannosyl)4-beta-D-mannosyl-diacetylchitobiosyl-L-asparagine (protein) + mannose in the Golgi apparatus. MAR07321 (EC 3.2.1.113), encoded by MAN1A1 or MAN1C1 or MAN1B1 or MAN1A2.
- (alpha-D-mannosyl)6-beta-D-mannosyl-diacetylchitobiosyl-L-asparagine (protein) (B2) + H2O -> (alpha-D-mannosyl)5-beta-D-mannosyl-diacetylchitobiosyl-L-asparagine (protein) (B2) + mannose in the Golgi apparatus. MAR07318 (EC 3.2.1.113), encoded by MAN1A1 or MAN1C1 or MAN1B1 or MAN1A2.
- (alpha-D-mannosyl)5-beta-D-mannosyl-diacetylchitobiosyl-L-asparagine (protein) (B2) + H2O -> (alpha-D-mannosyl)4-beta-D-mannosyl-diacetylchitobiosyl-L-asparagine (protein) + mannose in the Golgi apparatus. MAR07322 (EC 3.2.1.113), encoded by MAN1A1 or MAN1C1 or MAN1B1 or MAN1A2.
- glucosyl-(alpha-D-mannosyl)6-beta-D-mannosyl-diacetylchitobiosyl-L-asparagine (protein) + 2 H2O -> (alpha-D-mannosyl)5-beta-D-mannosyl-diacetylchitobiosyl-L-asparagine (protein) (B1) + glucose + mannose in the Golgi apparatus. MAR07306, no gene assigned.
- (alpha-D-mannosyl)8-beta-D-mannosyl-diacetylchitobiosyl-L-asparagine (protein) + H2O -> (alpha-D-mannosyl)7-beta-D-mannosyl-diacetylchitobiosyl-L-asparagine, isoform A (protein) + mannose in the Golgi apparatus. MAR07308 (EC 3.2.1.113), encoded by MAN1A1 or MAN1C1 or MAN1B1 or MAN1A2.
- (alpha-D-mannosyl)8-beta-D-mannosyl-diacetylchitobiosyl-L-asparagine (protein) + H2O -> (alpha-D-mannosyl)7-beta-D-mannosyl-diacetylchitobiosyl-L-asparagine, isoform C (protein) + mannose in the Golgi apparatus. MAR07309 (EC 3.2.1.113), encoded by MAN1A1 or MAN1C1 or MAN1B1 or MAN1A2.
- (alpha-D-mannosyl)7-beta-D-mannosyl-diacetylchitobiosyl-L-asparagine, isoform C (protein) + H2O -> (alpha-D-mannosyl)6-beta-D-mannosyl-diacetylchitobiosyl-L-asparagine (protein) (C) + mannose in the Golgi apparatus. MAR07314 (EC 3.2.1.113), encoded by MAN1A1 or MAN1C1 or MAN1B1 or MAN1A2.
- (alpha-D-mannosyl)7-beta-D-mannosyl-diacetylchitobiosyl-L-asparagine, isoform B (protein) + H2O -> (alpha-D-mannosyl)6-beta-D-mannosyl-diacetylchitobiosyl-L-asparagine (protein) (B1) + mannose in the Golgi apparatus. MAR07311 (EC 3.2.1.113), encoded by MAN1A1 or MAN1C1 or MAN1B1 or MAN1A2.
- (alpha-D-mannosyl)6-beta-D-mannosyl-diacetylchitobiosyl-L-asparagine (protein) (B1) + H2O -> (alpha-D-mannosyl)5-beta-D-mannosyl-diacetylchitobiosyl-L-asparagine (protein) (B1) + mannose in the Golgi apparatus. MAR07316 (EC 3.2.1.113), encoded by MAN1A1 or MAN1C1 or MAN1B1 or MAN1A2.
- (alpha-D-mannosyl)7-beta-D-mannosyl-diacetylchitobiosyl-L-asparagine, isoform B (protein) + H2O -> (alpha-D-mannosyl)6-beta-D-mannosyl-diacetylchitobiosyl-L-asparagine (protein) (B2) + mannose in the Golgi apparatus. MAR07312 (EC 3.2.1.113), encoded by MAN1A1 or MAN1C1 or MAN1B1 or MAN1A2.
- H2O + PA6 -> 6-deoxy-L-galactose + de-Fuc form of PA6 in the extracellular. MAR07580 (EC 3.2.1.51), encoded by FUCA2 or FUCA1.
- H2O + PA6 -> 6-deoxy-L-galactose + de-Fuc form of PA6 in the lysosome. MAR07582 (EC 3.2.1.51), encoded by FUCA2 or FUCA1.
- de-Fuc form of PA6 + H2O -> [protein]-L-asparagine + de-Fuc form of PA6 (wo peptide linkage) in the lysosome. MAR07574 (EC 3.5.1.26), encoded by AGA.
- de-Fuc form of PA6 (wo peptide linkage) + H2O -> de-Fuc, GlcNAc removed PA6 (wo peptide linkage) + N-acetylglucosamine in the lysosome. MAR07575 (EC 3.2.1.96), encoded by ENGASE.
- de-Fuc, GlcNAc removed PA6 (wo peptide linkage) + 2 H2O -> l2n2m2mn + 2 N-acetylneuraminate in the lysosome. MAR07576 (EC 3.4.16.5, 3.2.1.18, 3.2.1.23), encoded by CTSA or NEU2 or NEU3 or GLB1 or NEU4 or NEU1.
- 2 H2O + l2n2m2mn -> 2 galactose + n2m2mn in the lysosome. MAR07577 (EC 3.1.6.4, 3.2.1.18, 3.2.1.23, 3.4.16.5), encoded by CTSA and GALNS and GLB1 and NEU1.
- 2 H2O + n2m2mn -> (alpha-D-mannosyl)2-beta-D-mannosyl-N-acetylglucosamine + 2 N-acetylglucosamine in the lysosome. MAR07578 (EC 3.2.1.52), encoded by HEXB or HEXD or HEXA.
- (alpha-D-mannosyl)2-beta-D-mannosyl-N-acetylglucosamine + 2 H2O -> beta-1,4-mannose-N-acetylglucosamine + 2 mannose in the lysosome. MAR07428 (EC 3.2.1.24), encoded by MAN2B2 or MAN2B1 or MAN2C1.
- beta-1,4-mannose-N-acetylglucosamine + H2O -> mannose + N-acetylglucosamine in the lysosome. MAR07429 (EC 3.2.1.25), encoded by MANBA.
- H2O + n2m2nmasn -> [protein]-L-asparagine + n2m2nm in the lysosome. MAR07585 (EC 3.5.1.26), encoded by AGA.
- H2O + n2m2nm -> n2m2nmn + N-acetylglucosamine in the lysosome. MAR07586, encoded by ENGASE.
- 3 H2O + n2m2nmn -> (alpha-D-mannosyl)2-beta-D-mannosyl-N-acetylglucosamine + 3 N-acetylglucosamine in the lysosome. MAR07587 (EC 3.2.1.52), encoded by HEXB or HEXD or HEXA.
- PPi + trans,trans,cis-geranyl-geranyl-pp <-> dimethylallyl-PP + farnesyl-PP in the cytosol. MAR01532 (EC 2.5.1.10), encoded by GGPS1 or FDPS. PMID 9741684, 9054372.
- farnesyl-PP + isopentenyl-pPP -> PPi + trans,trans,cis-geranyl-geranyl-pp in the cytosol. Farnesyltranstransferase (Trans, Trans, Cis-Geranylgeranyl Diphosphate-Generating) (EC 6.3.2.17), no gene assigned. Closed in the default model.
- 16 isopentenyl-pPP + trans,trans,cis-geranyl-geranyl-pp -> dehydrodolichol-diphosphate + 16 PPi in the cytosol. MAR07254 (EC 2.5.1.87), encoded by DHDDS.
- dehydrodolichol-diphosphate + H2O -> dehydrodolichol-phosphate + H+ + Pi in the cytosol. MAR07258, no gene assigned.
- dehydrodolichol-phosphate + H2O -> dehydrodolichol + Pi in the cytosol. MAR07259, no gene assigned.
- dehydrodolichol + H+ + NADPH -> dolichol + NADP+ in the cytosol. MAR07260, no gene assigned.